A KEGG organism pathway
Organism: Corvus brachyrhynchos (American crow) (Eukaryotes > Animals > Birds > Passeriformes)
Genes are placed on KEGG's reference pathway by orthology. The organism may not use every step.

Reactions:
Sulfate => Adenylyl sulfate. ATP + Sulfate <=> Diphosphate + Adenylyl sulfate (R00529, EC 2.7.7.4). Catalysed by 3'-phosphoadenosine 5'-phosphosulfate synthase: PAPSS2 (103615276), PAPSS1 (103617326).
Adenylyl sulfate => 3'-Phosphoadenylyl sulfate. ATP + Adenylyl sulfate <=> ADP + 3'-Phosphoadenylyl sulfate (R00509, EC 2.7.1.25). Catalysed by 3'-phosphoadenosine 5'-phosphosulfate synthase: PAPSS2, PAPSS1.

The pathway described above: Sulfur cycle - Corvus brachyrhynchos (American crow)
KEGG pathway cbrc01320
Class: Pathway map

Sulfur is one of the six most common chemical elements CHNOPS that constitute living organisms. This map shows a biogeochemical cycle of sulfur compounds and how different microorganisms are responsible for chemical transformations under different environments including atmospheric, hydrospheric and lithospheric environments. Details of chemical reactions and responsible enzymes are shown in map00920 for Sulfur metabolism. Here chemical transformations are represented by KEGG modules, including sulfur reduction from elemental sulfur to hydrogen sulfide by sulfur-reducing bacteria and archaea, sulfide oxidation from hydrogen sulfide to elemental sulfur by sulfur-oxidizing phototrophs, sulfur oxidataion from thiosulfate to sulfate by sulfur-oxidizing chemotrophs, dissimilatory sulfate reduction by sulfate-reducing bacteria and archaea, and assimilatory sulfate reduction by both prokaryotes and eukaryotes excluding animals.
